One subsystem of AAA041L13Balanced (celawson87/reverseEcology), a genome-scale metabolic model of an organism or community that the file does not name: 3 reactions and 5 genes.

reaction | equation | compartment | EC | gene rule | PMID
L-Valine-ABC transport | H2O [cytoplasm] + ATP [cytoplasm] + L-Valine [extracellular] → H+ [cytoplasm] + Phosphate [cytoplasm] + ADP [cytoplasm] + L-Valine [cytoplasm] | several | 3.6.3.22 | kb|g.236169.CDS.130 or kb|g.236169.CDS.132 or kb|g.236169.CDS.134 or kb|g.236169.CDS.131 or kb|g.236169.CDS.133 | -
L-Isoleucine-ABC transport | H2O [cytoplasm] + ATP [cytoplasm] + L-Isoleucine [extracellular] → H+ [cytoplasm] + Phosphate [cytoplasm] + ADP [cytoplasm] + L-Isoleucine [cytoplasm] | several | 3.6.3.22 | kb|g.236169.CDS.130 or kb|g.236169.CDS.132 or kb|g.236169.CDS.134 or kb|g.236169.CDS.133 or kb|g.236169.CDS.131 | -
L-Leucine-ABC transport | H2O [cytoplasm] + ATP [cytoplasm] + L-Leucine [extracellular] → H+ [cytoplasm] + Phosphate [cytoplasm] + ADP [cytoplasm] + L-Leucine [cytoplasm] | several | 3.6.3.22 | kb|g.236169.CDS.130 or kb|g.236169.CDS.132 or kb|g.236169.CDS.134 or kb|g.236169.CDS.133 or kb|g.236169.CDS.131 | -

Subsystem: ABC transporter branched-chain amino acid (TC 3.A.1.4.1)